A KEGG organism pathway
Organism: Campylobacter volucris (Prokaryotes > Bacteria > Campylobacterota > Campylobacter)
Projected from a reference pathway through KEGG orthologs, so not all of it need apply to this organism.

Reaction sequence 1:
(1) Pyruvate => (S)-2-Acetolactate. (S)-2-Acetolactate + CO2 <=> 2 Pyruvate (R00226, EC 2.2.1.6). Catalysed by acetolactate synthase I/II/III large subunit: ilvI (CVOL_0805); acetolactate synthase I/III small subunit: ilvH (CVOL_0804).
(2) (S)-2-Acetolactate <=> 3-Hydroxy-3-methyl-2-oxobutanoic acid (R05071, EC 1.1.1.86). Catalysed by ketol-acid reductoisomerase: ilvC (CVOL_0924).
(3) 3-Hydroxy-3-methyl-2-oxobutanoic acid => (R)-2,3-Dihydroxy-3-methylbutanoate. (R)-2,3-Dihydroxy-3-methylbutanoate + NADP+ <=> 3-Hydroxy-3-methyl-2-oxobutanoic acid + NADPH + H+ (R04440, EC 1.1.1.86). Catalysed by ketol-acid reductoisomerase: ilvC.
Alternative to steps 2-3: (S)-2-Acetolactate => (R)-2,3-Dihydroxy-3-methylbutanoate. (R)-2,3-Dihydroxy-3-methylbutanoate + NADP+ <=> (S)-2-Acetolactate + NADPH + H+ (R04439, EC 1.1.1.86). Catalysed by ketol-acid reductoisomerase: ilvC.
(4) (R)-2,3-Dihydroxy-3-methylbutanoate => 3-Methyl-2-oxobutanoic acid. (R)-2,3-Dihydroxy-3-methylbutanoate <=> 3-Methyl-2-oxobutanoic acid + H2O (R04441, EC 4.2.1.9). Catalysed by dihydroxy-acid dehydratase: ilvD (CVOL_1525).
(5) 3-Methyl-2-oxobutanoic acid <=> L-Valine. L-Valine + 2-Oxoglutarate <=> 3-Methyl-2-oxobutanoic acid + L-Glutamate (R01214, EC 2.6.1.42). Catalysed by branched-chain amino acid aminotransferase: ilvE (CVOL_1392).
(6) New starting compound: 2-Oxobutanoate => (S)-2-Aceto-2-hydroxybutanoate. Pyruvate + 2-Oxobutanoate <=> (S)-2-Aceto-2-hydroxybutanoate + CO2 (R08648, EC 2.2.1.6). Catalysed by acetolactate synthase I/II/III large subunit: ilvI; acetolactate synthase I/III small subunit: ilvH.
(7) (S)-2-Aceto-2-hydroxybutanoate <=> (R)-3-Hydroxy-3-methyl-2-oxopentanoate (R05069, EC 1.1.1.86). Catalysed by ketol-acid reductoisomerase: ilvC.
(8) (R)-3-Hydroxy-3-methyl-2-oxopentanoate => (R)-2,3-Dihydroxy-3-methylpentanoate. (R)-2,3-Dihydroxy-3-methylpentanoate + NADP+ <=> (R)-3-Hydroxy-3-methyl-2-oxopentanoate + NADPH + H+ (R05068, EC 1.1.1.86). Catalysed by ketol-acid reductoisomerase: ilvC.
(9) (R)-2,3-Dihydroxy-3-methylpentanoate => (S)-3-Methyl-2-oxopentanoic acid. (R)-2,3-Dihydroxy-3-methylpentanoate <=> (S)-3-Methyl-2-oxopentanoic acid + H2O (R05070, EC 4.2.1.9). Catalysed by dihydroxy-acid dehydratase: ilvD.
(10) (S)-3-Methyl-2-oxopentanoic acid <=> L-Isoleucine. L-Isoleucine + 2-Oxoglutarate <=> (S)-3-Methyl-2-oxopentanoic acid + L-Glutamate (R02199, EC 2.6.1.42). Catalysed by branched-chain amino acid aminotransferase: ilvE.

Reaction sequence 2:
(1) 5-Phospho-alpha-D-ribose 1-diphosphate => 1-(5-Phospho-D-ribosyl)-ATP. 1-(5-Phospho-D-ribosyl)-ATP + Diphosphate <=> ATP + 5-Phospho-alpha-D-ribose 1-diphosphate (R01071, EC 2.4.2.17). Catalysed by ATP phosphoribosyltransferase: hisG(L) (CVOL_0094).
(2) 1-(5-Phospho-D-ribosyl)-ATP => Phosphoribosyl-AMP. 1-(5-Phospho-D-ribosyl)-ATP + H2O <=> Phosphoribosyl-AMP + Diphosphate (R04035, EC 3.6.1.31). Catalysed by phosphoribosyl-AMP cyclohydrolase / phosphoribosyl-ATP pyrophosphohydrolase: hisIE (CVOL_0102).
(3) Phosphoribosyl-AMP => 5-(5-Phospho-D-ribosylaminoformimino)-1-(5-phosphoribosyl)-imidazole-4-carboxamide. Phosphoribosyl-AMP + H2O <=> 5-(5-Phospho-D-ribosylaminoformimino)-1-(5-phosphoribosyl)-imidazole-4-carboxamide (R04037, EC 3.5.4.19). Catalysed by phosphoribosyl-AMP cyclohydrolase / phosphoribosyl-ATP pyrophosphohydrolase: hisIE.
(4) 5-(5-Phospho-D-ribosylaminoformimino)-1-(5-phosphoribosyl)-imidazole-4-carboxamide <=> N-(5'-Phospho-D-1'-ribulosylformimino)-5-amino-1-(5''-phospho-D-ribosyl)-4-imidazolecarboxamide (R04640, EC 5.3.1.16). Catalysed by phosphoribosylformimino-5-aminoimidazole carboxamide ribotide isomerase: hisA (CVOL_0100).
(5) N-(5'-Phospho-D-1'-ribulosylformimino)-5-amino-1-(5''-phospho-D-ribosyl)-4-imidazolecarboxamide => D-erythro-1-(Imidazol-4-yl)glycerol 3-phosphate. N-(5'-Phospho-D-1'-ribulosylformimino)-5-amino-1-(5''-phospho-D-ribosyl)-4-imidazolecarboxamide + L-Glutamine <=> D-erythro-1-(Imidazol-4-yl)glycerol 3-phosphate + 1-(5'-Phosphoribosyl)-5-amino-4-imidazolecarboxamide + L-Glutamate (R04558, EC 4.3.2.10). Catalysed by imidazole glycerol-phosphate synthase subunit HisF: hisF (CVOL_0101), CVOL_1309; imidazole glycerol-phosphate synthase subunit HisH: hisH (CVOL_0099), CVOL_1310.
(6) D-erythro-1-(Imidazol-4-yl)glycerol 3-phosphate => 3-(Imidazol-4-yl)-2-oxopropyl phosphate. D-erythro-1-(Imidazol-4-yl)glycerol 3-phosphate <=> 3-(Imidazol-4-yl)-2-oxopropyl phosphate + H2O (R03457, EC 4.2.1.19). Catalysed by imidazoleglycerol-phosphate dehydratase / histidinol-phosphatase: hisBJ (CVOL_0096).
(7) 3-(Imidazol-4-yl)-2-oxopropyl phosphate => L-Histidinol phosphate. L-Histidinol phosphate + 2-Oxoglutarate <=> 3-(Imidazol-4-yl)-2-oxopropyl phosphate + L-Glutamate (R03243, EC 2.6.1.9). Catalysed by histidinol-phosphate aminotransferase: hisC (CVOL_1342).
(8) L-Histidinol phosphate => L-Histidinol. L-Histidinol phosphate + H2O <=> L-Histidinol + Orthophosphate (R03013, EC 3.1.3.15). Catalysed by imidazoleglycerol-phosphate dehydratase / histidinol-phosphatase: hisBJ.
(9) L-Histidinol => L-Histidinal. L-Histidinol + NAD+ <=> L-Histidinal + NADH + H+ (R03012, EC 1.1.1.23). Catalysed by histidinol dehydrogenase: hisD (CVOL_0095).
(10) L-Histidinal => L-Histidine. L-Histidinal + H2O + NAD+ <=> L-Histidine + NADH + H+ (R01163, EC 1.1.1.23). Catalysed by histidinol dehydrogenase: hisD.

Reaction sequence 3:
(1) Phosphoenolpyruvate + D-Erythrose 4-phosphate => 2-Dehydro-3-deoxy-D-arabino-heptonate 7-phosphate. Phosphoenolpyruvate + D-Erythrose 4-phosphate + H2O <=> 2-Dehydro-3-deoxy-D-arabino-heptonate 7-phosphate + Orthophosphate (R01826, EC 2.5.1.54). Catalysed by 3-deoxy-7-phosphoheptulonate synthase: aroG (CVOL_0963).
(2) 2-Dehydro-3-deoxy-D-arabino-heptonate 7-phosphate => 3-Dehydroquinate. 2-Dehydro-3-deoxy-D-arabino-heptonate 7-phosphate <=> 3-Dehydroquinate + Orthophosphate (R03083, EC 4.2.3.4). Catalysed by 3-dehydroquinate synthase: aroB (CVOL_0690).
(3) 3-Dehydroquinate => 3-Dehydroshikimate. 3-Dehydroquinate <=> 3-Dehydroshikimate + H2O (R03084, EC 4.2.1.10). Catalysed by 3-dehydroquinate dehydratase II: aroD (CVOL_0224).
(4) 3-Dehydroshikimate => Shikimate. Shikimate + NADP+ <=> 3-Dehydroshikimate + NADPH + H+ (R02413, EC 1.1.1.25). Catalysed by shikimate dehydrogenase: aroE (CVOL_0577).
(5) Shikimate => Shikimate 3-phosphate. ATP + Shikimate <=> ADP + Shikimate 3-phosphate (R02412, EC 2.7.1.71). Catalysed by shikimate kinase: aroK (CVOL_0470).
(6) Shikimate 3-phosphate => 5-O-(1-Carboxyvinyl)-3-phosphoshikimate. Phosphoenolpyruvate + Shikimate 3-phosphate <=> Orthophosphate + 5-O-(1-Carboxyvinyl)-3-phosphoshikimate (R03460, EC 2.5.1.19). Catalysed by 3-phosphoshikimate 1-carboxyvinyltransferase: aroA (CVOL_1169).
(7) 5-O-(1-Carboxyvinyl)-3-phosphoshikimate => Chorismate. 5-O-(1-Carboxyvinyl)-3-phosphoshikimate <=> Chorismate + Orthophosphate (R01714, EC 4.2.3.5). Catalysed by chorismate synthase: aroC (CVOL_1479).

Reaction sequence 4:
(1) Glycerone phosphate <=> D-Glyceraldehyde 3-phosphate. D-Glyceraldehyde 3-phosphate <=> Glycerone phosphate (R01015, EC 5.3.1.1). Catalysed by triosephosphate isomerase (TIM): tpiA (CVOL_0405).
(2) D-Glyceraldehyde 3-phosphate <=> 3-Phospho-D-glyceroyl phosphate. D-Glyceraldehyde 3-phosphate + Orthophosphate + NAD+ <=> 3-Phospho-D-glyceroyl phosphate + NADH + H+ (R01061, EC 1.2.1.12). Catalysed by glyceraldehyde 3-phosphate dehydrogenase (phosphorylating): gapA (CVOL_0407).
(3) 3-Phospho-D-glyceroyl phosphate <=> 3-Phospho-D-glycerate. ATP + 3-Phospho-D-glycerate <=> ADP + 3-Phospho-D-glyceroyl phosphate (R01512, EC 2.7.2.3). Catalysed by phosphoglycerate kinase: pgk (CVOL_0406).
(4) 3-Phospho-D-glycerate <=> 2-Phospho-D-glycerate. 2-Phospho-D-glycerate <=> 3-Phospho-D-glycerate (R01518, EC 5.4.2.12). Catalysed by 2,3-bisphosphoglycerate-independent phosphoglycerate mutase: pgm (CVOL_0265).
(5) 2-Phospho-D-glycerate <=> Phosphoenolpyruvate. 2-Phospho-D-glycerate <=> Phosphoenolpyruvate + H2O (R00658, EC 4.2.1.11). Catalysed by enolase 1/2/3: eno (CVOL_0145).
(6) Phosphoenolpyruvate => Pyruvate. ATP + Pyruvate <=> ADP + Phosphoenolpyruvate (R00200, EC 2.7.1.40). Catalysed by pyruvate kinase: pykF (CVOL_0564), CVOL_1298.

Reaction sequence 5:
(1) L-Aspartate => 4-Phospho-L-aspartate. ATP + L-Aspartate <=> ADP + 4-Phospho-L-aspartate (R00480, EC 2.7.2.4). Catalysed by aspartate kinase: lysC (CVOL_0663).
(2) 4-Phospho-L-aspartate => L-Aspartate 4-semialdehyde. L-Aspartate 4-semialdehyde + Orthophosphate + NADP+ <=> 4-Phospho-L-aspartate + NADPH + H+ (R02291, EC 1.2.1.11). Catalysed by aspartate-semialdehyde dehydrogenase: asd (CVOL_0462).
(3) L-Aspartate 4-semialdehyde => L-Homoserine. L-Homoserine + NAD+ <=> L-Aspartate 4-semialdehyde + NADH + H+ (R01773, EC 1.1.1.3). Catalysed by homoserine dehydrogenase: hom (CVOL_1402). Alternatively: L-Homoserine + NADP+ <=> L-Aspartate 4-semialdehyde + NADPH + H+ (R01775, EC 1.1.1.3). Catalysed by homoserine dehydrogenase: hom.
(4) L-Homoserine => O-Phospho-L-homoserine. ATP + L-Homoserine <=> ADP + O-Phospho-L-homoserine (R01771, EC 2.7.1.39). Catalysed by homoserine kinase: thrB (CVOL_0213).
(5) O-Phospho-L-homoserine => L-Threonine. O-Phospho-L-homoserine + H2O <=> L-Threonine + Orthophosphate (R01466, EC 4.2.3.1). Catalysed by threonine synthase: thrC (CVOL_0873).

Reaction sequence 6:
(1) D-Fructose 6-phosphate + D-Glyceraldehyde 3-phosphate <=> D-Erythrose 4-phosphate + D-Xylulose 5-phosphate (R01067, EC 2.2.1.1). Catalysed by transketolase: tkt (CVOL_0113).
(2) D-Erythrose 4-phosphate + D-Fructose 6-phosphate <=> Sedoheptulose 7-phosphate + D-Glyceraldehyde 3-phosphate. Sedoheptulose 7-phosphate + D-Glyceraldehyde 3-phosphate <=> D-Erythrose 4-phosphate + D-Fructose 6-phosphate (R08575, EC 2.2.1.2). Catalysed by transaldolase: tal (CVOL_1349).
(3) Sedoheptulose 7-phosphate + D-Glyceraldehyde 3-phosphate <=> D-Ribose 5-phosphate + D-Xylulose 5-phosphate (R01641, EC 2.2.1.1). Catalysed by transketolase: tkt.
(4) D-Xylulose 5-phosphate <=> D-Ribulose 5-phosphate. D-Ribulose 5-phosphate <=> D-Xylulose 5-phosphate (R01529, EC 5.1.3.1). Catalysed by ribulose-phosphate 3-epimerase: rpe (CVOL_1002).
(5) D-Ribulose 5-phosphate <=> D-Ribose 5-phosphate. D-Ribose 5-phosphate <=> D-Ribulose 5-phosphate (R01056, EC 5.3.1.6). Catalysed by ribose 5-phosphate isomerase B: rpiB (CVOL_0676).

Reaction sequence 7:
(1) 3-Phospho-D-glycerate <=> 3-Phosphonooxypyruvate. 3-Phospho-D-glycerate + NAD+ <=> 3-Phosphonooxypyruvate + NADH + H+ (R01513, EC 1.1.1.95). Catalysed by D-3-phosphoglycerate dehydrogenase / 2-oxoglutarate reductase: serA (CVOL_1165).
(2) 3-Phosphonooxypyruvate <=> O-Phospho-L-serine. O-Phospho-L-serine + 2-Oxoglutarate <=> 3-Phosphonooxypyruvate + L-Glutamate (R04173, EC 2.6.1.52). Catalysed by phosphoserine aminotransferase: serC (CVOL_1333).
(3) O-Phospho-L-serine => L-Serine. O-Phospho-L-serine + H2O <=> L-Serine + Orthophosphate (R00582, EC 3.1.3.3). Catalysed by phosphoserine phosphatase: serB (CVOL_1350).

Reaction sequence 8:
(1) L-Serine => O-Acetyl-L-serine. L-Serine + Acetyl-CoA <=> O-Acetyl-L-serine + CoA (R00586, EC 2.3.1.30). Catalysed by serine O-acetyltransferase: cysE (CVOL_0739).
(2) O-Acetyl-L-serine + Hydrogen sulfide => L-Cysteine. O-Acetyl-L-serine + Hydrogen sulfide <=> L-Cysteine + Acetate (R00897, EC 2.5.1.47). Catalysed by cysteine synthase: cysK (CVOL_1202).

Reaction sequence 9 (genes listed for only part of it):
(1) L-Aspartate => 4-Phospho-L-aspartate. Reaction R00480 (lysC), as in step 1 of reaction sequence 5.
(2) 4-Phospho-L-aspartate => L-Aspartate 4-semialdehyde. Reaction R02291 (asd), as in step 2 of reaction sequence 5.
(3) L-Aspartate 4-semialdehyde => (2S,4S)-4-Hydroxy-2,3,4,5-tetrahydrodipicolinate. L-Aspartate 4-semialdehyde + Pyruvate <=> (2S,4S)-4-Hydroxy-2,3,4,5-tetrahydrodipicolinate + H2O (R10147, EC 4.3.3.7). Catalysed by 4-hydroxy-tetrahydrodipicolinate synthase: dapA (CVOL_0620).
(4) (2S,4S)-4-Hydroxy-2,3,4,5-tetrahydrodipicolinate => 2,3,4,5-Tetrahydrodipicolinate. 2,3,4,5-Tetrahydrodipicolinate + NAD+ + H2O <=> (2S,4S)-4-Hydroxy-2,3,4,5-tetrahydrodipicolinate + NADH + H+ (R04198, EC 1.17.1.8). Catalysed by 4-hydroxy-tetrahydrodipicolinate reductase: dapB (CVOL_1397). Alternatively: 2,3,4,5-Tetrahydrodipicolinate + NADP+ + H2O <=> (2S,4S)-4-Hydroxy-2,3,4,5-tetrahydrodipicolinate + NADPH + H+ (R04199, EC 1.17.1.8). Catalysed by 4-hydroxy-tetrahydrodipicolinate reductase: dapB.
(5) 2,3,4,5-Tetrahydrodipicolinate => N-Succinyl-2-L-amino-6-oxoheptanedioate. Succinyl-CoA + 2,3,4,5-Tetrahydrodipicolinate + H2O <=> CoA + N-Succinyl-2-L-amino-6-oxoheptanedioate (R04365, EC 2.3.1.117). Catalysed by 2,3,4,5-tetrahydropyridine-2,6-dicarboxylate N-succinyltransferase: dapD (CVOL_0241).
(6) N-Succinyl-2-L-amino-6-oxoheptanedioate => N-Succinyl-LL-2,6-diaminoheptanedioate. Reaction R04475. No gene is listed for this step.
(7) N-Succinyl-LL-2,6-diaminoheptanedioate => LL-2,6-Diaminoheptanedioate. N-Succinyl-LL-2,6-diaminoheptanedioate + H2O <=> Succinate + LL-2,6-Diaminoheptanedioate (R02734, EC 3.5.1.18). Catalysed by succinyl-diaminopimelate desuccinylase: dapE (CVOL_1125).
(8) LL-2,6-Diaminoheptanedioate <=> meso-2,6-Diaminoheptanedioate (R02735, EC 5.1.1.7). Catalysed by diaminopimelate epimerase: dapF (CVOL_0054).
(9) meso-2,6-Diaminoheptanedioate => L-Lysine. meso-2,6-Diaminoheptanedioate <=> L-Lysine + CO2 (R00451, EC 4.1.1.20). Catalysed by diaminopimelate decarboxylase: lysA (CVOL_1345).

Reaction sequence 10:
(1) Chorismate <=> Prephenate (R01715, EC 5.4.99.5). Catalysed by chorismate mutase / prephenate dehydratase: pheA (CVOL_1343).
(2) Prephenate => 3-(4-Hydroxyphenyl)pyruvate. Prephenate + NAD+ <=> 3-(4-Hydroxyphenyl)pyruvate + CO2 + NADH + H+ (R01728, EC 1.3.1.12). Catalysed by prephenate dehydrogenase: tyrA (CVOL_0209).
(3) 3-(4-Hydroxyphenyl)pyruvate => L-Tyrosine. L-Tyrosine + 2-Oxoglutarate <=> 3-(4-Hydroxyphenyl)pyruvate + L-Glutamate (R00734, EC 2.6.1.1, 2.6.1.9). Catalysed by aspartate aminotransferase: aspB (CVOL_0520); histidinol-phosphate aminotransferase: hisC.

Reaction sequence 11 (genes listed for only part of it):
(1) Carbamoyl phosphate + L-Ornithine => L-Citrulline. Reaction R01398. No gene is listed for this step.
(2) L-Citrulline + L-Aspartate => N-(L-Arginino)succinate. ATP + L-Citrulline + L-Aspartate <=> AMP + Diphosphate + N-(L-Arginino)succinate (R01954, EC 6.3.4.5). Catalysed by argininosuccinate synthase: argG (CVOL_0746).
(3) N-(L-Arginino)succinate => L-Arginine + Fumarate. N-(L-Arginino)succinate <=> Fumarate + L-Arginine (R01086, EC 4.3.2.1). Catalysed by argininosuccinate lyase: argH (CVOL_0272).

Further reactions:
L-Cystathionine => L-Homocysteine. L-Cystathionine + H2O <=> L-Homocysteine + Ammonia + Pyruvate (R01286, EC 4.4.1.13). Catalysed by cysteine-S-conjugate beta-lyase: metC (CVOL_0277).
L-Threonine => 2-Oxobutanoate. L-Threonine <=> 2-Oxobutanoate + Ammonia (R00996, EC 4.3.1.19). Catalysed by threonine dehydratase: ilvA (CVOL_0941).
L-Methionine => S-Adenosyl-L-methionine. Orthophosphate + Diphosphate + S-Adenosyl-L-methionine <=> ATP + L-Methionine + H2O (R00177, EC 2.5.1.6). Catalysed by S-adenosylmethionine synthetase: metK (CVOL_1025).
1-(2-Carboxyphenylamino)-1-deoxy-D-ribulose 5-phosphate => Indoleglycerol phosphate. 1-(2-Carboxyphenylamino)-1-deoxy-D-ribulose 5-phosphate <=> Indoleglycerol phosphate + CO2 + H2O (R03508, EC 4.1.1.48). Catalysed by indole-3-glycerol phosphate synthase: CVOL_0902.
Indoleglycerol phosphate => L-Tryptophan. L-Serine + Indoleglycerol phosphate <=> L-Tryptophan + D-Glyceraldehyde 3-phosphate + H2O (R02722, EC 4.2.1.20). Catalysed by tryptophan synthase beta chain: trpB (CVOL_1328).
D-Fructose 1,6-bisphosphate <=> D-Glyceraldehyde 3-phosphate. D-Fructose 1,6-bisphosphate <=> Glycerone phosphate + D-Glyceraldehyde 3-phosphate (R01068, EC 4.1.2.13). Catalysed by fructose-bisphosphate aldolase, class II: fbaA (CVOL_0887).
(S)-1-Pyrroline-5-carboxylate => L-Proline. L-Proline + NADP+ <=> (S)-1-Pyrroline-5-carboxylate + NADPH + H+ (R01251, EC 1.5.1.2). Catalysed by pyrroline-5-carboxylate reductase: proC (CVOL_0934).
Prephenate => Phenylpyruvate. Prephenate <=> Phenylpyruvate + H2O + CO2 (R01373, EC 4.2.1.51). Catalysed by chorismate mutase / prephenate dehydratase: pheA.
Phenylpyruvate => L-Phenylalanine. L-Phenylalanine + 2-Oxoglutarate <=> Phenylpyruvate + L-Glutamate (R00694, EC 2.6.1.1, 2.6.1.9). Catalysed by aspartate aminotransferase: aspB; histidinol-phosphate aminotransferase: hisC.
L-Arogenate => L-Phenylalanine. L-Arogenate <=> L-Phenylalanine + H2O + CO2 (R00691, EC 4.2.1.51). Catalysed by chorismate mutase / prephenate dehydratase: pheA.
D-Ribose 5-phosphate => 5-Phospho-alpha-D-ribose 1-diphosphate. ATP + D-Ribose 5-phosphate <=> AMP + 5-Phospho-alpha-D-ribose 1-diphosphate (R01049, EC 2.7.6.1). Catalysed by ribose-phosphate pyrophosphokinase: prs (CVOL_1247).
Pyruvate => Oxaloacetate. ATP + Pyruvate + HCO3- <=> ADP + Orthophosphate + Oxaloacetate (R00344, EC 6.4.1.1). Catalysed by pyruvate carboxylase subunit A: pycA (CVOL_0524); pyruvate carboxylase subunit B: pycB (CVOL_1174).
3-Methyl-2-oxobutanoic acid => alpha-Isopropylmalate. alpha-Isopropylmalate + CoA <=> Acetyl-CoA + 3-Methyl-2-oxobutanoic acid + H2O (R01213, EC 2.3.3.13). Catalysed by 2-isopropylmalate synthase: CVOL_0760.
L-Aspartate <=> Oxaloacetate. L-Aspartate + 2-Oxoglutarate <=> Oxaloacetate + L-Glutamate (R00355, EC 2.6.1.1). Catalysed by aspartate aminotransferase: aspB.
L-Glutamate => L-Glutamine. ATP + L-Glutamate + Ammonia <=> ADP + Orthophosphate + L-Glutamine (R00253, EC 6.3.1.2). Catalysed by glutamine synthetase: glnA (CVOL_0980).
Glycine <=> L-Serine. 5,10-Methylenetetrahydrofolate + Glycine + H2O <=> Tetrahydrofolate + L-Serine (R00945, EC 2.1.2.1). Catalysed by glycine hydroxymethyltransferase: glyA (CVOL_0574).
L-Serine => Pyruvate. L-Serine <=> Pyruvate + Ammonia (R00220, EC 4.3.1.17, 4.3.1.19). Catalysed by L-serine dehydratase: sdaA (CVOL_0085); threonine dehydratase: ilvA.
(S)-1-Pyrroline-5-carboxylate => L-Proline. L-Proline + NAD+ <=> (S)-1-Pyrroline-5-carboxylate + NADH + H+ (R01248, EC 1.5.1.2). Catalysed by pyrroline-5-carboxylate reductase: proC.
O-Phospho-L-serine => L-Cysteine. O-Phospho-L-serine + Hydrogen sulfide <=> L-Cysteine + Orthophosphate (R07274, EC 2.5.1.47). Catalysed by cysteine synthase: cysK.
L-Histidinol => L-Histidine. L-Histidinol + 2 NAD+ + H2O <=> L-Histidine + 2 NADH + 2 H+ (R01158, EC 1.1.1.23). Catalysed by histidinol dehydrogenase: hisD.
L-Leucine <=> 4-Methyl-2-oxopentanoate. L-Leucine + 2-Oxoglutarate <=> 4-Methyl-2-oxopentanoate + L-Glutamate (R01090, EC 2.6.1.42). Catalysed by branched-chain amino acid aminotransferase: ilvE.

This pathway is Biosynthesis of amino acids - Campylobacter volucris.
KEGG pathway cvo01230
Class: Pathway map

This map presents a modular architecture of the biosynthesis pathways of twenty amino acids, which may be viewed as consisting of the core part and its extensions. The core part is the KEGG module for conversion of three-carbon compounds from glyceraldehyde-3P to pyruvate, together with the pathways around serine and glycine. This KEGG module is the most conserved one in the KEGG MODULE database and is found in almost all the completely sequenced genomes. The extensions are the pathways containing the reaction modules RM001, RM033, RM032, and RM002 for biosynthesis of branched-chain amino acids (left) and basic amino acids (bottom), and the pathways for biosynthesis of histidine and aromatic amino acids (top right). It is interesting to note that the so-called essential amino acids that cannot be synthesized in human and other organisms generally appear in these extensions. Furthermore, the bottom extension of basic amino acids appears to be most divergent containing multiple pathways for lysine biosynthesis and multiple gene sets for arginine biosynthesis.

Modules complete in this genome:
Valine/isoleucine biosynthesis, pyruvate => valine / 2-oxobutanoate => isoleucine (M00019)
Serine biosynthesis, glycerate-3P => serine (M00020)
Cysteine biosynthesis, serine => cysteine (M00021)
Shikimate pathway, phosphoenolpyruvate + erythrose-4P => chorismate (M00022)
Histidine biosynthesis, PRPP => histidine (M00026)
Glycolysis, core module involving three-carbon compounds (M00002)
PRPP biosynthesis, ribose-5P => PRPP (M00005)
Pentose phosphate pathway, non-oxidative phase, fructose-6P => ribose-5P (M00007)
Threonine biosynthesis, aspartate => homoserine => threonine (M00018)
Isoleucine biosynthesis, threonine => 2-oxobutanoate => isoleucine (M00570)
